Cardiolipin Biosynthesis CL(20:4(5Z,8Z,11Z,14Z)/16:0/20:4(5Z,8Z,11Z,14Z)/22:5(4Z,7Z,10Z,13Z,16Z)) (SMP0071996, PW073012)

Organism: Mus musculus
Category: Metabolic

Description:
Cardiolipin (CL) is an important component of the inner mitochondrial membrane where it constitutes about 20% of the total lipid composition. It is essential for the optimal function of numerous enzymes that are involved in mitochondrial energy metabolism (Wikipedia). Cardiolipin biosynthesis occurs mainly in the mitochondria, but there also exists an alternative synthesis route for CDP-diacylglycerol that takes place in the endoplasmic reticulum. This second route may supplement this pathway. All membrane-localized enzymes are coloured dark green in the image. First, dihydroxyacetone phosphate (or glycerone phosphate) from glycolysis is used by the cytosolic enzyme glycerol-3-phosphate dehydrogenase [NAD(+)] to synthesize sn-glycerol 3-phosphate. Second, the mitochondrial outer membrane enzyme glycerol-3-phosphate acyltransferase esterifies an acyl-group to the sn-1 position of sn-glycerol 3-phosphate to form 1-acyl-sn-glycerol 3-phosphate (lysophosphatidic acid or LPA). Third, the enzyme 1-acyl-sn-glycerol-3-phosphate acyltransferase converts LPA into phosphatidic acid (PA or 1,2-diacyl-sn-glycerol 3-phosphate) by esterifying an acyl-group to the sn-2 position of the glycerol backbone. PA is then transferred to the inner mitochondrial membrane to continue cardiolipin synthesis. Fourth, magnesium-dependent phosphatidate cytidylyltransferase catalyzes the conversion of PA into CDP-diacylglycerol. Fifth, CDP-diacylglycerol--glycerol-3-phosphate 3-phosphatidyltransferase synthesizes phosphatidylglycerophosphate (PGP). Sixth, phosphatidylglycerophosphatase and protein-tyrosine phosphatase dephosphorylates PGP to form phosphatidylglycerol (PG). Last, cardiolipin synthase catalyzes the synthesis of cardiolipin by transferring a phosphatidyl group from a second CDP-diacylglycerol to PG. It requires a divalent metal cation cofactor.

Steps:
1. NADH + Dihydroxyacetone phosphate + Hydrogen Ion => NAD + Glycerol 3-phosphate; catalyst: Glycerol-3-phosphate dehydrogenase [NAD(+)], cytoplasmic (Gpd1)
2. Arachidonyl-CoA + Glycerol 3-phosphate => Coenzyme A + LPA(20:4(5Z,8Z,11Z,14Z)/0:0); catalyst: Glycerol-3-phosphate acyltransferase 1, mitochondrial (Gpam)
3. LPA(20:4(5Z,8Z,11Z,14Z)/0:0) + Palmityl-CoA => Coenzyme A + PA(20:4(5Z,8Z,11Z,14Z)/16:0); catalyst: 1-acyl-sn-glycerol-3-phosphate acyltransferase epsilon (Agpat5)
4. Transport: PA(20:4(5Z,8Z,11Z,14Z)/16:0) [Mitochondrial Outer Membrane] => PA(20:4(5Z,8Z,11Z,14Z)/16:0) [Mitochondrial Inner Membrane]
5. Cytidine triphosphate + PA(20:4(5Z,8Z,11Z,14Z)/16:0) => Pyrophosphate + CDP-DG(20:4(5Z,8Z,11Z,14Z)/16:0); catalyst: Phosphatidate cytidylyltransferase 2 (Cds2); EC 2.7.7.41
6. Glycerol 3-phosphate + CDP-DG(20:4(5Z,8Z,11Z,14Z)/16:0) => Cytidine monophosphate + PGP(20:4(5Z,8Z,11Z,14Z)/16:0); catalyst: CDP-diacylglycerol--glycerol-3-phosphate 3-phosphatidyltransferase, mitochondrial (Pgs1); EC 2.7.8.5
7. Water + PGP(20:4(5Z,8Z,11Z,14Z)/16:0) => PG(20:4(5Z,8Z,11Z,14Z)/16:0) + Phosphate; catalyst: Phosphatidylglycerophosphatase and protein-tyrosine phosphatase 1 (Ptpmt1)
8. PG(20:4(5Z,8Z,11Z,14Z)/16:0) + CDP-DG(20:4(5Z,8Z,11Z,14Z)/22:5(4Z,7Z,10Z,13Z,16Z)) => Cytidine monophosphate + CL(20:4(5Z,8Z,11Z,14Z)/16:0/20:4(5Z,8Z,11Z,14Z)/22:5(4Z,7Z,10Z,13Z,16Z)); catalyst: Cardiolipin synthase (CMP-forming) (Crls1)

Linked pathways:
Glycolysis via Dihydroxyacetone phosphate

Proteins:
Glycerol-3-phosphate acyltransferase 1, mitochondrial (Gpam, Q61586); Phosphatidylglycerophosphatase and protein-tyrosine phosphatase 1 (Ptpmt1, Q66GT5); CDP-diacylglycerol--glycerol-3-phosphate 3-phosphatidyltransferase, mitochondrial (Pgs1, Q8BHF7); Phosphatidate cytidylyltransferase 2 (Cds2, Q99L43); 1-acyl-sn-glycerol-3-phosphate acyltransferase epsilon (Agpat5, Q9D1E8); Cardiolipin synthase (CMP-forming) (Crls1, Q80ZM8); Glycerol-3-phosphate dehydrogenase [NAD(+)], cytoplasmic (Gpd1, P13707)

Metabolites:
Arachidonyl-CoA; CDP-DG(20:4(5Z,8Z,11Z,14Z)/16:0); CDP-DG(20:4(5Z,8Z,11Z,14Z)/22:5(4Z,7Z,10Z,13Z,16Z)); CL(20:4(5Z,8Z,11Z,14Z)/16:0/20:4(5Z,8Z,11Z,14Z)/22:5(4Z,7Z,10Z,13Z,16Z)); Coenzyme A; Cytidine monophosphate; Cytidine triphosphate; Dihydroxyacetone phosphate; Glycerol 3-phosphate; Hydrogen Ion; LPA(20:4(5Z,8Z,11Z,14Z)/0:0); NAD; NADH; PA(20:4(5Z,8Z,11Z,14Z)/16:0); PG(20:4(5Z,8Z,11Z,14Z)/16:0); PGP(20:4(5Z,8Z,11Z,14Z)/16:0); Palmityl-CoA; Phosphate; Pyrophosphate; Water